Organism: Escherichia coli UMN026
Category: Metabolite Pathway / Metabolic

Summary
Phospholipids are membrane components in E. coli. The major phospholipids of E. coli are phosphatidylethanolamine, phosphatidylglycerol, and cardiolipin. All phospholipids contain sn-glycerol-3-phosphate esterified with fatty acids at the sn-1 and sn-2 positions. The reaction starts from a glycerone phosphate (dihydroxyacetone phosphate) produced in glycolysis. The glycerone phosphate is transformed into an sn-glycerol 3-phosphate (glycerol 3 phosphate) by NADPH-driven glycerol-3-phosphate dehydrogenase. sn-Glycerol 3-phosphate is transformed to a 1-acyl-sn-glycerol 3-phosphate (lysophosphatidic acid). This can be achieved by an sn-glycerol-3-phosphate acyltransferase that interacts either with a long-chain acyl-CoA or with an acyl-[acp]. The 1-acyl-sn-glycerol 3-phosphate is transformed into a 1,2-diacyl-sn-glycerol 3-phosphate (phosphatidic acid) through a 1-acylglycerol-3-phosphate O-acyltransferase. This compound is then converted into a CPD-diacylglycerol through a CTP phosphatidate cytididyltransferase. CPD-diacylglycerol can be transformed either into an L-1-phosphatidylserine or an L-1-phosphatidylglycerol-phosphate through a phosphatidylserine synthase or a phosphatidylglycerophosphate synthase, respectively. The L-1-phosphatidylserine transforms into L-1-phosphatidylethanolamine through a phosphatidylserine decarboxylase. On the other hand, L-1-phosphatidylglycerol-phosphate gets transformed into an L-1-phosphatidyl-glycerol through a phosphatidylglycerophosphatase. These 2 products combine to produce a cardiolipin and an ethanolamine. The L-1 phosphatidyl-glycerol can also interact with cardiolipin synthase resulting in a glycerol and a cardiolipin.

References
PMID 8041620, PMID 9278503, PMID 16738553, PMID 10074094, PMID 6251087, PMID 6997313, PMID 1557036, PMID 2995358, PMID 2002065, PMID 9205837, PMID 3042771, PMID 7610040, PMID 3003065, PMID 8195097, PMID 9097040, PMID 2846511, PMID 8940025

Pathway: Phospholipid Biosynthesis CL(14:0/15:0cycw5/14:0/17:0cycw7) (SMP0603122)